# Sulfur metabolism - Lactobacillus helveticus R0052
KEGG pathway lhr00920
Organism: Lactobacillus helveticus R0052 (Prokaryotes > Bacteria > Bacilli > Lactobacillus)
The steps and any description are KEGG's general ones. This genome's genes are matched to them by orthology.
Class: Metabolism > Energy metabolism

Sulfur is an essential element for life and the metabolism of organic sulfur compounds plays an important role in the global sulfur cycle. Sulfur occurs in various oxidation states ranging from +6 in sulfate to -2 in sulfide (H2S). Sulfate reduction can occur in both an energy consuming assimilatory pathway and an energy producing dissimilatory pathway. The assimilatory pathway, which is found in a wide range of organisms, produces reduced sulfur compounds for the biosynthesis of S-containing amino acids and does not lead to direct excretion of sulfide. In the dissimilatory pathway, which is restricted to obligatory anaerobic bacterial and archaeal lineages, sulfate (or sulfur) is the terminal electron acceptor of the respiratory chain producing large quantities of inorganic sulfide. Both pathways start from the activation of sulfate by reaction with ATP to form adenylyl sulfate (APS). In the assimilatory pathway APS is converted to 3'-phosphoadenylyl sulfate (PAPS) and then reduced to sulfite, and sulfite is further reduced to sulfide by the assimilatory sulfite reductase. In the dissimilatory pathway APS is directly reduced to sulfite, and sulfite is further reduced to sulfide by the dissimilatory sulfite reductase. The capacity for oxidation of sulfur is quite widespread among bacteria and archaea, comprising phototrophs and chemolithoautotrophs. The SOX (sulfur-oxidation) system is a well-known sulfur oxidation pathway and is found in both photosynthetic and non-photosynthetic sulfur-oxidizing bacteria. Green sulfur bacteria and purple sulfur bacteria carry out anoxygenic photosynthesis with reduced sulfur compounds such as sulfide and elemental sulfur, as well as thiosulfate (in some species with the SOX system), as the electron donor for photoautotrophic growth. In some chemolithoautotrophic sulfur oxidizers (such as Thiobacillus denitrificans), it has been suggested that dissimilatory sulfur reduction enzymes operate in the reverse direction, forming a sulfur oxidation pathway from sulfite to APS and then to sulfate.

Cysteine biosynthesis, serine => cysteine (module M00021, complete in this genome):
1) L-Serine => O-Acetyl-L-serine. L-Serine + Acetyl-CoA <=> O-Acetyl-L-serine + CoA (R00586, EC 2.3.1.30). Catalysed by serine O-acetyltransferase: R0052_11210; serine O-acetyltransferase: R0052_04880.
2) O-Acetyl-L-serine + Hydrogen sulfide => L-Cysteine. O-Acetyl-L-serine + Hydrogen sulfide <=> L-Cysteine + Acetate (R00897, EC 2.5.1.47). Catalysed by cysteine synthase: R0052_11200.

Further reactions:
* 3'-Phosphoadenylyl sulfate => Adenylyl sulfate. 3'-Phosphoadenylyl sulfate + H2O <=> Adenylyl sulfate + Orthophosphate (R00508, EC 3.1.3.7). Catalysed by bifunctional oligoribonuclease and PAP phosphatase NrnA: R0052_02495.
* L-Homoserine => O-Succinyl-L-homoserine. Succinyl-CoA + L-Homoserine <=> CoA + O-Succinyl-L-homoserine (R01777, EC 2.3.1.46). Catalysed by homoserine O-succinyltransferase/O-acetyltransferase: R0052_04880.

Compounds on the reference map, across all species:
Acetate; Succinate; 3'-Phosphoadenylyl sulfate; Adenosine 3',5'-bisphosphate; Sulfate; L-Serine; Acetaldehyde; Sulfur; Sulfite; L-Cysteine; L-Homocysteine; Adenylyl sulfate; Taurine; L-Homoserine; Hydrogen sulfide; Thiosulfate; Methanethiol; Dimethyl sulfide; O-Acetyl-L-serine; O-Succinyl-L-homoserine; Trithionate; Tetrathionate; 2-(Methylthio)ethanesulfonate; S,S-Dimethyl-beta-propiothetin; 3-(Methylthio)propanoate; Dimethyl sulfone; Dimethyl sulfoxide; Methanesulfonic acid; Alkanesulfonate; S-Sulfanylglutathione; Polysulfide; 3-(Methylthio)propanoyl-CoA; 3-(Methylthio)acryloyl-CoA

Modules complete in this genome:
* Cysteine biosynthesis, serine => cysteine (M00021)
